Glycine degradation in Mus musculus
Subsystem of mitoMAP (BondonMickael/M_xanthus-E_coli-Predation), a genome-scale metabolic model of Mus musculus. It holds 6 reactions and 10 genes.

1. GLYATm Acetyl-CoA + Glycine --> CoA + L-2-Amino-3-oxobutanoic acid, EC 2.3.1.29
   Acetyl-CoA + Glycine <=> CoA + L-2-Amino-3-oxobutanoic acid  (mitochondrion)
   Genes: ENSMUSG00000006378 or ENSG00000100116

2. AOBUTDsm L-2-Amino-3-oxobutanoic acid --> Aminoacetone + CO2, EC 1.1.1.381
   H + L-2-Amino-3-oxobutanoic acid => CO2 + Aminoacetone  (mitochondrion)
   Genes: Non-enzymatic

3. AACTOORm mitoMap Aminoacetone + H2O + Oxygen --> Methylglyoxal + Ammonia + Hydrogen peroxide, EC 1.4.3.4
   H2O + Oxygen + Aminoacetone => Hydrogen peroxide + Ammonia + Methylglyoxal  (mitochondrion)
   Genes: Maob or Maob

4. LGTHLm mitoMap Glutathione + Methylglyoxal -->(R)-S-Lactoylglutathione, EC 4.4.1.5
   Methylglyoxal + Glutathione <=> (R)-S-Lactoylglutathione  (mitochondrion)
   Genes: Glo1 or ENSG00000124767

5. GLYOXm (R)-S-Lactoylglutathione + H2O --> Glutathione + (R)-Lactate, EC 3.1.2.6
   H2O + (R)-S-Lactoylglutathione => H + Glutathione + (R)-Lactate  (mitochondrion)
   Genes: Hagh or ENSG0000006385

6. LDH Dm mitoMap (R)-Lactate + NAD+ --> Pyruvate + NADH + H+, EC 1.1.1.28
   NAD + (R)-Lactate <=> H + NADH + Pyruvate  (mitochondrion)
   Genes: Ldhd or ENSG00000166816